One subsystem of Achromobacter xylosoxidans GCA_900010105.1 (cristalzucsd/Achromobacter_xylosoxidans), a genome-scale metabolic model of Achromobacter xylosoxidans: 35 reactions and 32 genes.
The model file names no subsystems; reactions are grouped by the subsystem or pathway that their identifiers have in BiGG, VMH, KEGG or MetaCyc, so a group may be only a fragment of its pathway.

- N2-Acetyl-L-ornithine + H2O => Acetate + Ornithine in the cytoplasm. Acetylornithine deacetylase (EC 3.5.1.16, 3.5.1.14), encoded by G_CUR78090__46__1 [CUR78090.1] or G_CUR77012__46__1 [CUR77012.1].
- Carbamoyl phosphate + Ornithine <=> L-Citrulline + H+ + Phosphate in the cytoplasm. Ornithine carbamoyltransferase (EC 2.1.3.3), encoded by G_CUR73867__46__1 [CUR73867.1].
- L-Citrulline + L-Aspartate + ATP => H+ + N(omega)-(L-Arginino)succinate + Diphosphate + AMP in the cytoplasm. Argininosuccinate synthase (EC 6.3.4.5), encoded by G_CUR73883__46__1 [CUR73883.1].
- N(omega)-(L-Arginino)succinate <=> L-Arginine + Fumarate in the cytoplasm. Argininosuccinate lyase (EC 4.3.2.1), encoded by G_CUR80548__46__1 [CUR80548.1] or G_CUR79365__46__1 [CUR79365.1].
- H+ + L-Arginine => Agmatine + CO2 in the cytoplasm. Arginine decarboxylase (EC 4.1.1.19), encoded by G_CUR79429__46__1 [CUR79429.1].
- H2O + Agmatine => Urea + Putrescine in the cytoplasm. Agmatinase (EC 3.5.3.11), encoded by G_CUR77721__46__1 [CUR77721.1].
- S-Adenosylmethioninamine + Putrescine => H+ + 5-Methylthioadenosine + Spermidine in the cytoplasm. Spermidine synthase (EC 2.5.1.16), encoded by G_CUR82762__46__1 [CUR82762.1].
- Acetyl-CoA + Spermidine => H+ + N1-Acetylspermidine + Coenzyme A in the cytoplasm. Spermidine acetyltransferase (EC 2.3.1.57), encoded by G_CUR80533__46__1 [CUR80533.1].
- Acetyl-CoA + Spermidine => H+ + N8-Acetylspermidine + Coenzyme A in the cytoplasm. Spermidine acetyltransferase (N8) (EC 2.6.1.29, 2.3.1.57), encoded by G_CUR80533__46__1 [CUR80533.1].
- Reduced glutathione + ATP + Spermidine => H+ + ADP + Phosphate + Glutathionylspermidine in the cytoplasm. Glutathionylspermidine synthetase (EC 6.3.1.8, 6.3.1.9), encoded by G_CUR77148__46__1 [CUR77148.1].
- Glutathionylspermidine + H2O => Reduced glutathione + Spermidine in the cytoplasm. Glutathionylspermidine amidase (EC 3.5.1.-, 3.5.1.78), encoded by G_CUR77148__46__1 [CUR77148.1].
- 2-Oxoglutarate + Putrescine => 4-Aminobutanal + L-Glutamate in the cytoplasm. Putrescine Transaminase (EC 2.6.1.29, 2.6.1.82), encoded by G_CUR73864__46__1 [CUR73864.1].
- 4-Aminobutanal + Nicotinamide adenine dinucleotide + H2O => 2 H+ + 4-Aminobutanoate + Nicotinamide adenine dinucleotide - reduced in the cytoplasm. Aminobutyraldehyde dehydrogenase (EC 1.2.1.19, 1.2.1.3, 1.2.1.-), encoded by G_CUR80137__46__1 [CUR80137.1].
- 2-Oxoglutarate + 4-Aminobutanoate => L-Glutamate + Succinic semialdehyde in the cytoplasm. 4-aminobutyrate transaminase (EC 2.6.1.19), encoded by G_CUR82433__46__1 [CUR82433.1].
- ATP + L-Glutamate => ADP + L-Glutamate 5-phosphate in the cytoplasm. Glutamate 5-kinase (EC 2.7.2.11), encoded by G_CUR79069__46__1 [CUR79069.1].
- H+ + Nicotinamide adenine dinucleotide phosphate - reduced + L-Glutamate 5-phosphate => Phosphate + Nicotinamide adenine dinucleotide phosphate + L-Glutamate 5-semialdehyde in the cytoplasm. Glutamate-5-semialdehyde dehydrogenase (EC 1.2.1.41), encoded by G_CUR82820__46__1 [CUR82820.1].
- L-Glutamate 5-semialdehyde => H+ + 1-Pyrroline-5-carboxylate + H2O in the cytoplasm. L-glutamate 5-semialdehyde dehydratase (spontaneous), spontaneous (no gene).
- 2 H+ + 1-Pyrroline-5-carboxylate + Nicotinamide adenine dinucleotide phosphate - reduced => Nicotinamide adenine dinucleotide phosphate + L-Proline in the cytoplasm. Pyrroline-5-carboxylate reductase (EC 1.5.1.2), encoded by G_CUR80936__46__1 [CUR80936.1] or G_CUR79188__46__1 [CUR79188.1].
- Ubiquinone-8 + L-Proline => H+ + Ubiquinol-8 + 1-Pyrroline-5-carboxylate in the cytoplasm. Proline dehydrogenase (q8), encoded by G_CUR82022__46__1 [CUR82022.1].
- Nicotinamide adenine dinucleotide + 1-Pyrroline-5-carboxylate + 2 H2O => H+ + L-Glutamate + Nicotinamide adenine dinucleotide - reduced in the cytoplasm. 1-pyrroline-5-carboxylate dehydrogenase (EC 1.5.1.12, 1.2.1.88), encoded by G_CUR82022__46__1 [CUR82022.1].
- Acetyl-CoA + L-Glutamate => H+ + N-Acetyl-L-glutamate + Coenzyme A in the cytoplasm. N-acetylglutamate synthase (EC 2.3.1.1), encoded by G_CUR73814__46__1 [CUR73814.1] or G_CUR73814__46__1 [CUR73814.1].
- ATP + N-Acetyl-L-glutamate => ADP + N-Acetyl-L-glutamyl 5-phosphate in the cytoplasm. Acetylglutamate kinase (EC 2.7.2.8), encoded by G_CUR78989__46__1 [CUR78989.1].
- N-Acetyl-L-glutamate 5-semialdehyde + Phosphate + Nicotinamide adenine dinucleotide phosphate <=> H+ + Nicotinamide adenine dinucleotide phosphate - reduced + N-Acetyl-L-glutamyl 5-phosphate in the cytoplasm. N-acetyl-g-glutamyl-phosphate reductase (EC 1.2.1.38), encoded by G_CUR76783__46__1 [CUR76783.1] or G_CUR81208__46__1 [CUR81208.1] or G_CUR81208__46__1 [CUR81208.1].
- 2-Oxoglutarate + N2-Acetyl-L-ornithine <=> N-Acetyl-L-glutamate 5-semialdehyde + L-Glutamate in the cytoplasm. Acetylornithine transaminase (EC 2.6.1.11), encoded by G_CUR78202__46__1 [CUR78202.1] or G_CUR73864__46__1 [CUR73864.1].
- Nicotinamide adenine dinucleotide + H2O + Succinic semialdehyde => 2 H+ + Succinate + Nicotinamide adenine dinucleotide - reduced in the cytoplasm. Succinate-semialdehyde dehydrogenase (NAD) (EC 1.2.1.16, 1.2.1.24), encoded by G_CUR82434__46__1 [CUR82434.1].
- Nicotinamide adenine dinucleotide phosphate + H2O + Succinic semialdehyde => 2 H+ + Succinate + Nicotinamide adenine dinucleotide phosphate - reduced in the cytoplasm. Succinate-semialdehyde dehydrogenase (NADP) (EC 1.2.1.79, 1.2.1.16), encoded by G_CUR82434__46__1 [CUR82434.1].
- H+ + Nicotinamide adenine dinucleotide - reduced + Succinic semialdehyde <=> Gamma-hydroxybutyrate + Nicotinamide adenine dinucleotide in the cytoplasm. Gamma-hydroxybutyrate dehydrogenase (NADH) (EC 1.1.1.61), encoded by G_CUR80712__46__1 [CUR80712.1].
- H+ + Ornithine => Putrescine + CO2 in the cytoplasm. Ornithine Decarboxylase (EC 4.1.1.17), encoded by G_CUR79429__46__1 [CUR79429.1].
- H+ + L-Arginine => Agmatine + CO2 in the periplasm. Arginine decarboxylase (EC 4.1.1.19), encoded by G_CUR79429__46__1 [CUR79429.1].
- 2 ATP + L-Glutamine + Bicarbonate + H2O => 2 H+ + 2 ADP + Phosphate + L-Glutamate + Carbamoyl phosphate in the cytoplasm. Carbamoyl-phosphate synthase (glutamine-hydrolysing) (EC 6.3.5.5), encoded by G_CUR80047__46__1 [CUR80047.1] and G_CUR80046__46__1 [CUR80046.1].
- H+ + S-Adenosyl-L-methionine => S-Adenosylmethioninamine + CO2 in the cytoplasm. Adenosylmethionine decarboxylase (EC 4.1.1.50), encoded by G_CUR82757__46__1 [CUR82757.1].
- 1,5-Diaminopentane + S-Adenosylmethioninamine => H+ + 5-Methylthioadenosine + N-3-aminopropyl-1,5-diaminopentane in the cytoplasm. Aminopropylcadaverine synthase (EC 2.5.1.16), encoded by G_CUR82762__46__1 [CUR82762.1].
- 2-Oxoglutarate + N2-Succinyl-L-ornithine => N2-Succinyl-L-glutamate 5-semialdehyde + L-Glutamate in the cytoplasm. Succinylornithine transaminase (EC 2.6.1.81), encoded by G_CUR78202__46__1 [CUR78202.1].
- N2-Succinyl-L-glutamate 5-semialdehyde + Nicotinamide adenine dinucleotide + H2O => 2 H+ + N2-Succinyl-L-glutamate + Nicotinamide adenine dinucleotide - reduced in the cytoplasm. Succinylglutamic semialdehyde dehydrogenase (EC 1.2.1.71), encoded by G_CUR77634__46__1 [CUR77634.1].
- L-Prolinylglycine + H2O => Glycine + L-Proline in the cytoplasm. Aminopeptidase (pro-gly), encoded by G_CUR74204__46__1 [CUR74204.1] or G_CUR74938__46__1 [CUR74938.1].

Genes: G_CUR82433__46__1, G_CUR82434__46__1, G_CUR79429__46__1, G_CUR76783__46__1, G_CUR81208__46__1, G_CUR82762__46__1, G_CUR78090__46__1, G_CUR77012__46__1, G_CUR80533__46__1, G_CUR73867__46__1, G_CUR77634__46__1, G_CUR80548__46__1, G_CUR79365__46__1, G_CUR78989__46__1, G_CUR73883__46__1, G_CUR79069__46__1, G_CUR80712__46__1, G_CUR77721__46__1, G_CUR77148__46__1, G_CUR80137__46__1, G_CUR80047__46__1, G_CUR80046__46__1, G_CUR82820__46__1, G_CUR80936__46__1, G_CUR79188__46__1, G_CUR82757__46__1, G_CUR78202__46__1, G_CUR73864__46__1, G_CUR82022__46__1, G_CUR74204__46__1, G_CUR74938__46__1, G_CUR73814__46__1

Subsystem: Arginine and proline metabolism